# Arginine biosynthesis - Tetragenococcus halophilus YJ1
KEGG pathway tey00220
Organism: Tetragenococcus halophilus YJ1 (Prokaryotes > Bacteria > Bacilli > Tetragenococcus)
The steps and any description are KEGG's general ones. This genome's genes are matched to them by orthology.
Class: Metabolism > Amino acid metabolism

[Arginine biosynthesis, ornithine => arginine (module M00844, complete in this genome)]
(1) Carbamoyl phosphate + L-Ornithine => L-Citrulline. Carbamoyl phosphate + L-Ornithine <=> Orthophosphate + L-Citrulline (R01398, EC 2.1.3.3). Catalysed by ornithine carbamoyltransferase: argF (GLW17_07180).
(2) L-Citrulline + L-Aspartate => N-(L-Arginino)succinate. ATP + L-Citrulline + L-Aspartate <=> AMP + Diphosphate + N-(L-Arginino)succinate (R01954, EC 6.3.4.5). Catalysed by argininosuccinate synthase: GLW17_00240.
(3) N-(L-Arginino)succinate => L-Arginine + Fumarate. N-(L-Arginino)succinate <=> Fumarate + L-Arginine (R01086, EC 4.3.2.1). Catalysed by argininosuccinate lyase: argH (GLW17_00235).

[Ornithine-ammonia cycle (module M00978, partly present)]
(1) Ammonia => L-Glutamine. ATP + L-Glutamate + Ammonia <=> ADP + Orthophosphate + L-Glutamine (R00253, EC 6.3.1.2). Catalysed by glutamine synthetase: glnA (GLW17_03500), glnA (GLW17_08270).
(2) L-Glutamine => Carbamoyl phosphate. 2 ATP + L-Glutamine + HCO3- + H2O <=> 2 ADP + Orthophosphate + L-Glutamate + Carbamoyl phosphate (R00575, EC 6.3.5.5). Catalysed by carbamoyl-phosphate synthase large subunit: GLW17_00905; carbamoyl-phosphate synthase small subunit: GLW17_00900.
(3) Carbamoyl phosphate => L-Citrulline. Reaction R01398 (argF), as in step 1 of module M00844.
(4) L-Citrulline => N-(L-Arginino)succinate. Reaction R01954 (GLW17_00240), as in step 2 of module M00844.
(5) N-(L-Arginino)succinate => L-Arginine. Reaction R01086 (argH), as in step 3 of module M00844.
(6) L-Arginine => CO2 + Ammonia. Reaction R13308. No gene is listed for this step.

[Further reactions]
Ammonia <=> Carbamoyl phosphate. ATP + Ammonia + HCO3- <=> ADP + Carbamoyl phosphate + H2O (R00150, EC 2.7.2.2). Catalysed by carbamate kinase: arcC (GLW17_07185), arcC (GLW17_09395).
L-Glutamate <=> Ammonia. L-Glutamate + NADP+ + H2O <=> 2-Oxoglutarate + Ammonia + NADPH + H+ (R00248, EC 1.4.1.4). Catalysed by glutamate dehydrogenase (NADP+): GLW17_10345.
L-Arginine <=> L-Citrulline. L-Arginine + H2O <=> L-Citrulline + Ammonia (R00552, EC 3.5.3.6). Catalysed by arginine deiminase: arcA (GLW17_07175).
L-Glutamine => Ammonia. L-Glutamine + H2O <=> L-Glutamate + Ammonia (R00256, EC 6.3.5.5). Catalysed by carbamoyl-phosphate synthase large subunit: GLW17_00905; carbamoyl-phosphate synthase small subunit: GLW17_00900.
2-Oxoglutarate => L-Glutamate. L-Alanine + 2-Oxoglutarate <=> Pyruvate + L-Glutamate (R00258, EC 2.6.1.2). Catalysed by alanine-synthesizing transaminase: GLW17_01655.

[Compounds on the reference map, across all species]
CO2; Ammonia; L-Glutamate; 2-Oxoglutarate; L-Aspartate; L-Arginine; L-Glutamine; L-Ornithine; Urea; Fumarate; Carbamoyl phosphate; L-Citrulline; N-Acetylornithine; N-Acetyl-L-glutamate; Urea-1-carboxylate; N-Acetyl-L-glutamate 5-semialdehyde; N-(L-Arginino)succinate; N-Acetyl-L-glutamate 5-phosphate; N-Acetyl-L-citrulline; LysW-L-glutamate; LysW-L-glutamyl 5-phosphate; LysW-L-glutamate 5-semialdehyde; LysW-L-ornithine

[Modules complete in this genome]
Arginine biosynthesis, ornithine => arginine (M00844)

[Related pathways]
Citrate cycle (TCA cycle); Pyrimidine metabolism; Alanine, aspartate and glutamate metabolism; Arginine and proline metabolism; D-Amino acid metabolism; Nitrogen metabolism
